AGORA2 Staphylococcus epidermidis W23144: Glutamate metabolism
Organism: Staphylococcus epidermidis W23144
10 reactions and 14 genes.

1. 1-pyrroline-5-carboxylate dehydrogenase, EC 1.5.1.12
   1-Pyrroline-5-carboxylate + 2 Water + Nicotinamide adenine dinucleotide -> L-glutamate + proton + Nicotinamide adenine dinucleotide - reduced  (cytosol)
   Genes: HMPREF0791_RS04750

2. ATP:L-glutamate 1-phosphotransferase
   ATP + L-glutamate + proton <-> ADP + L-Glutamyl 1-phosphate  (cytosol)
   Genes: HMPREF0791_RS10715 or WP_002445963.1

3. Glutamine Synthetase, EC 6.3.1.2
   ATP + L-glutamate + Ammonium -> ADP + L-glutamine + proton + hydrogenphosphate  (cytosol)
   Genes: HMPREF0791_RS08600

4. L-Glutamate:NADP+ oxidoreductase (transaminating), EC 1.4.1.13
   2 L-glutamate + Nicotinamide adenine dinucleotide phosphate <-> 2-Oxoglutarate + L-glutamine + proton + Nicotinamide adenine dinucleotide phosphate - reduced  (cytosol)
   Genes: HMPREF0791_RS01225 and HMPREF0791_RS01230

5. D-alanine transaminase, EC 2.6.1.21
   2-Oxoglutarate + D-alanine <-> D-Glutamate + Pyruvate  (cytosol)
   Genes: HMPREF0791_RS06575 or WP_002446703.1

6. D-Glutamate hydro-lyase (cyclizing)
   D-Glutamate <-> 5-Oxo-D-proline + Water  (cytosol)
   Genes: HMPREF0791_RS02615 or WP_002447470.1

7. glutamate racemase, EC 5.1.1.3
   D-Glutamate <-> L-glutamate  (cytosol)
   Genes: HMPREF0791_RS09300 or WP_002446215.1

8. Glutamate Decarboxylase, EC 4.1.1.15
   L-glutamate + proton -> 4-Aminobutanoate + Carbon dioxide  (cytosol)
   Genes: HMPREF0791_RS00400

9. glutamate dehydrogenase (NAD), EC 1.4.1.4
   L-glutamate + Water + Nicotinamide adenine dinucleotide -> 2-Oxoglutarate + proton + Nicotinamide adenine dinucleotide - reduced + Ammonium  (cytosol)
   Genes: HMPREF0791_RS10245

10. 1-pyrroline-5-carboxylate dehydrogenase, EC 1.5.1.12
   L-Glutamate 5-semialdehyde + Water + Nicotinamide adenine dinucleotide -> L-glutamate + 2 proton + Nicotinamide adenine dinucleotide - reduced  (cytosol)
   Genes: HMPREF0791_RS04750